Limonene and pinene degradation in Secundilactobacillus similis DSM 23365 = JCM 2765
Subsystem of Lactobacillus similis DSM 23365 = JCM 2765 (Tjmoutinho/Lactobacillus), a genome-scale metabolic model of Secundilactobacillus similis DSM 23365 = JCM 2765. It holds 3 reactions and 2 genes.
The model file names no subsystems; reactions are grouped by the subsystem or pathway that their identifiers have in BiGG, VMH, KEGG or MetaCyc, so a group may be only a fragment of its pathway.

1. trans-2-Methyl-5-isopropylhexa-2,5-dienal dehydrogenase, EC 1.2.1.-
   H2O + NAD + trans-2-Methyl-5-isopropylhexa-2,5-dienal ⇌ NADH + 2 H+ + trans-2-Methyl-5-isopropylhexa-2,5-dienoic acid  (cytosol)
   Genes: 1423804_._4_._peg_._1746

2. cis-2-Methyl-5-isopropylhexa-2,5-dienal dehydrogenase, EC 1.2.1.-
   H2O + NAD + cis-2-Methyl-5-isopropylhexa-2,5-dienal ⇌ NADH + 2 H+ + cis-2-Methyl-5-isopropylhexa-2,5-dienoic acid  (cytosol)
   Genes: 1423804_._4_._peg_._1746

3. rxn04238, EC 3.7.1.-
   H2O + 4-Isopropenyl-2-oxy-cyclohexanecarboxyl-CoA ⇌ H+ + 3-Isopropenylpimelyl-CoA  (cytosol)
   Genes: 1423804_._4_._peg_._3141

Genes: 1423804_._4_._peg_._1746, 1423804_._4_._peg_._3141